SRR22360819_bin.4 (ParkinsonLab/Chicken_microbiome): L-leucine biosynthesis
Organism: an organism or community that the file does not name
4 reactions and 2 genes.

- NAD + D-erythro-3-Methylmalate → CO2 + NADH + 2-Oxobutyrate in the cytosol. (2R,3S)-3-methylmalate:NAD+ oxidoreductase (EC 1.1.1.85), encoded by k141_172719_1257_2327.
- H2O + Acetyl-CoA + 3-Methyl-2-oxobutanoate → H+ + CoA + 2-Isopropylmalate in the cytosol. acetyl-CoA:3-methyl-2-oxobutanoate C-acetyltransferase (thioester-hydrolysing, carboxymethyl-forming) (EC 2.3.3.13, 4.1.3.12), encoded by k141_76225_1616_3.
- NAD + 3-Isopropylmalate ⇌ H+ + NADH + 2-isopropyl-3-oxosuccinate in the cytosol. 3-Isopropylmalate:NAD+ oxidoreductase (EC 1.1.1.85), encoded by k141_172719_1257_2327.
- NAD + 3-Isopropylmalate → CO2 + NADH + 4MOP in the cytosol. 3-isopropylmalate dehydrogenase (EC 1.1.1.85), encoded by k141_172719_1257_2327.

Genes: k141_172719_1257_2327, k141_76225_1616_3